# Cardiolipin Biosynthesis CL(i-12:0/i-18:0/18:2(9Z,11Z)/22:0) (SMP0461524)

Organism: Homo sapiens
Category: Metabolite Pathway / Metabolic

## Summary
Cardiolipin (CL) is an important component of the inner mitochondrial membrane where it constitutes about 20% of the total lipid composition. It is essential for the optimal function of numerous enzymes that are involved in mitochondrial energy metabolism (Wikipedia). Cardiolipin biosynthesis occurs mainly in the mitochondria, but there also exists an alternative synthesis route for CDP-diacylglycerol that takes place in the endoplasmic reticulum. This second route may supplement this pathway. All membrane-localized enzymes are coloured dark green in the image. First, dihydroxyacetone phosphate (or glycerone phosphate) from glycolysis is used by the cytosolic enzyme glycerol-3-phosphate dehydrogenase [NAD(+)] to synthesize sn-glycerol 3-phosphate. Second, the mitochondrial outer membrane enzyme glycerol-3-phosphate acyltransferase esterifies an acyl-group to the sn-1 position of sn-glycerol 3-phosphate to form 1-acyl-sn-glycerol 3-phosphate (lysophosphatidic acid or LPA). Third, the enzyme 1-acyl-sn-glycerol-3-phosphate acyltransferase converts LPA into phosphatidic acid (PA or 1,2-diacyl-sn-glycerol 3-phosphate) by esterifying an acyl-group to the sn-2 position of the glycerol backbone. PA is then transferred to the inner mitochondrial membrane to continue cardiolipin synthesis. Fourth, magnesium-dependent phosphatidate cytidylyltransferase catalyzes the conversion of PA into CDP-diacylglycerol. Fifth, CDP-diacylglycerol--glycerol-3-phosphate 3-phosphatidyltransferase synthesizes phosphatidylglycerophosphate (PGP). Sixth, phosphatidylglycerophosphatase and protein-tyrosine phosphatase dephosphorylates PGP to form phosphatidylglycerol (PG). Last, cardiolipin synthase catalyzes the synthesis of cardiolipin by transferring a phosphatidyl group from a second CDP-diacylglycerol to PG. It requires a divalent metal cation cofactor.

## Proteins
Glycerol-3-phosphate dehydrogenase [NAD(+)], cytoplasmic (GPD1, P21695); 1-Acyl-sn-glycerol-3-phosphate acyltransferase epsilon (AGPAT5, Q9NUQ2); Phosphatidate cytidylyltransferase 2 (CDS2, O95674); CDP-diacylglycerol--glycerol-3-phosphate 3-phosphatidyltransferase, mitochondrial (PGS1, Q32NB8); Phosphatidylglycerophosphatase and protein-tyrosine phosphatase 1 (PTPMT1, Q8WUK0); Cardiolipin synthase (CRLS1, Q9UJA2); Glycerol-3-phosphate acyltransferase

## Genes in the diagram
GPAM

## Metabolites
CDP-DG(i-12:0/i-18:0); Coenzyme A; Cytidine monophosphate; Cytidine triphosphate; Dihydroxyacetone phosphate; Glycerol 3-phosphate; Hydrogen Ion; Isododecanoyl-CoA; Isooctadecanoyl-CoA; LysoPA(i-12:0/0:0); NAD; NADH; PA(i-12:0/i-18:0); PG(16:0/16:0); PGP(i-12:0/i-18:0); Phosphate; Pyrophosphate; Water

## Reactions among these elements
1. Dihydroxyacetone phosphate + NADH => Glycerol 3-phosphate + NAD; catalyst: Glycerol-3-phosphate dehydrogenase [NAD(+)], cytoplasmic (GPD1)
2. Isododecanoyl-CoA + Glycerol 3-phosphate => Coenzyme A + LysoPA(i-12:0/0:0); catalyst: Glycerol-3-phosphate acyltransferase (GPAM)
3. LysoPA(i-12:0/0:0) + Isooctadecanoyl-CoA => PA(i-12:0/i-18:0) + Coenzyme A; catalyst: 1-Acyl-sn-glycerol-3-phosphate acyltransferase epsilon (AGPAT5)
4. Cytidine triphosphate + PA(i-12:0/i-18:0) => Pyrophosphate + CDP-DG(i-12:0/i-18:0); catalyst: Phosphatidate cytidylyltransferase 2 (CDS2)
5. CDP-DG(i-12:0/i-18:0) + Glycerol 3-phosphate => PGP(i-12:0/i-18:0) + Cytidine monophosphate; catalyst: CDP-diacylglycerol--glycerol-3-phosphate 3-phosphatidyltransferase, mitochondrial (PGS1)

## References
PMID 16678169, PMID 21173190, PMID 22409430, PMID 16460752, PMID 24549054, PMID 7772607, PMID 14702039, PMID 17974005